Pathway: Fatty acid metabolism - Corynebacterium diphtheriae VA01
KEGG pathway cdv01212
Organism: Corynebacterium diphtheriae VA01 (Prokaryotes > Bacteria > Actinomycetota > Corynebacterium)
Derived from the reference map by orthology, which does not show that the pathway is active here.
Only part of this genome's gene assignments is listed here.
Class: Pathway map

Fatty acid biosynthesis, elongation (module M00083, complete in this genome):
(1) Acetyl-[acyl-carrier protein] + Malonyl-[acyl-carrier protein] => Acetoacetyl-[acp]. Acetyl-[acyl-carrier protein] + Malonyl-[acyl-carrier protein] <=> Acetoacetyl-[acp] + CO2 + Acyl-carrier protein (R04355, EC 2.3.1.-). Catalysed by fatty acid synthase, bacteria type: fas (CDVA01_1693).
(2) Acetoacetyl-[acp] => (3R)-3-Hydroxybutanoyl-[acyl-carrier protein]. (3R)-3-Hydroxybutanoyl-[acyl-carrier protein] + NADP+ <=> Acetoacetyl-[acp] + NADPH + H+ (R04533, EC 2.3.1.-). Catalysed by fatty acid synthase, bacteria type: fas.
(3) (3R)-3-Hydroxybutanoyl-[acyl-carrier protein] => But-2-enoyl-[acyl-carrier protein]. (3R)-3-Hydroxybutanoyl-[acyl-carrier protein] <=> But-2-enoyl-[acyl-carrier protein] + H2O (R04428, EC 2.3.1.-). Catalysed by fatty acid synthase, bacteria type: fas.
(4) But-2-enoyl-[acyl-carrier protein] => Butyryl-[acp]. Butyryl-[acp] + NAD+ <=> But-2-enoyl-[acyl-carrier protein] + NADH + H+ (R04429, EC 2.3.1.-). Catalysed by fatty acid synthase, bacteria type: fas.
(5) Butyryl-[acp] + Malonyl-[acyl-carrier protein] => 3-Oxohexanoyl-[acp]. Butyryl-[acp] + Malonyl-[acyl-carrier protein] <=> 3-Oxohexanoyl-[acp] + CO2 + Acyl-carrier protein (R04952, EC 2.3.1.-). Catalysed by fatty acid synthase, bacteria type: fas.
(6) 3-Oxohexanoyl-[acp] => (3R)-3-Hydroxyhexanoyl-[acyl-carrier protein]. (3R)-3-Hydroxyhexanoyl-[acyl-carrier protein] + NADP+ <=> 3-Oxohexanoyl-[acp] + NADPH + H+ (R04953, EC 2.3.1.-). Catalysed by fatty acid synthase, bacteria type: fas.
(7) (3R)-3-Hydroxyhexanoyl-[acyl-carrier protein] => trans-Hex-2-enoyl-[acp]. (3R)-3-Hydroxyhexanoyl-[acyl-carrier protein] <=> trans-Hex-2-enoyl-[acp] + H2O (R04954, EC 2.3.1.-). Catalysed by fatty acid synthase, bacteria type: fas.
(8) trans-Hex-2-enoyl-[acp] => Hexanoyl-[acp]. Hexanoyl-[acp] + NAD+ <=> trans-Hex-2-enoyl-[acp] + NADH + H+ (R04955, EC 2.3.1.-). Catalysed by fatty acid synthase, bacteria type: fas.
(9) Hexanoyl-[acp] + Malonyl-[acyl-carrier protein] => 3-Oxooctanoyl-[acp]. Hexanoyl-[acp] + Malonyl-[acyl-carrier protein] <=> 3-Oxooctanoyl-[acp] + CO2 + Acyl-carrier protein (R04957, EC 2.3.1.-). Catalysed by fatty acid synthase, bacteria type: fas.
(10) 3-Oxooctanoyl-[acp] => (3R)-3-Hydroxyoctanoyl-[acyl-carrier protein]. (3R)-3-Hydroxyoctanoyl-[acyl-carrier protein] + NADP+ <=> 3-Oxooctanoyl-[acp] + NADPH + H+ (R04536, EC 2.3.1.-). Catalysed by fatty acid synthase, bacteria type: fas.
(11) (3R)-3-Hydroxyoctanoyl-[acyl-carrier protein] => trans-Oct-2-enoyl-[acp]. (3R)-3-Hydroxyoctanoyl-[acyl-carrier protein] <=> trans-Oct-2-enoyl-[acp] + H2O (R04537, EC 2.3.1.-). Catalysed by fatty acid synthase, bacteria type: fas.
(12) trans-Oct-2-enoyl-[acp] => Octanoyl-[acp]. Octanoyl-[acp] + NAD+ <=> trans-Oct-2-enoyl-[acp] + NADH + H+ (R04958, EC 2.3.1.-). Catalysed by fatty acid synthase, bacteria type: fas.
(13) Octanoyl-[acp] + Malonyl-[acyl-carrier protein] => 3-Oxodecanoyl-[acp]. Octanoyl-[acp] + Malonyl-[acyl-carrier protein] <=> 3-Oxodecanoyl-[acp] + CO2 + Acyl-carrier protein (R04960, EC 2.3.1.-). Catalysed by fatty acid synthase, bacteria type: fas.
(14) 3-Oxodecanoyl-[acp] => (3R)-3-Hydroxydecanoyl-[acyl-carrier protein]. (3R)-3-Hydroxydecanoyl-[acyl-carrier protein] + NADP+ <=> 3-Oxodecanoyl-[acp] + NADPH (R04534, EC 2.3.1.-). Catalysed by fatty acid synthase, bacteria type: fas.
(15) (3R)-3-Hydroxydecanoyl-[acyl-carrier protein] => trans-Dec-2-enoyl-[acp]. (3R)-3-Hydroxydecanoyl-[acyl-carrier protein] <=> trans-Dec-2-enoyl-[acp] + H2O (R04535, EC 2.3.1.-). Catalysed by fatty acid synthase, bacteria type: fas.
(16) trans-Dec-2-enoyl-[acp] => Decanoyl-[acp]. Decanoyl-[acp] + NAD+ <=> trans-Dec-2-enoyl-[acp] + NADH + H+ (R04961, EC 2.3.1.-). Catalysed by fatty acid synthase, bacteria type: fas.
(17) Decanoyl-[acp] + Malonyl-[acyl-carrier protein] => 3-Oxododecanoyl-[acp]. Decanoyl-[acp] + Malonyl-[acyl-carrier protein] <=> 3-Oxododecanoyl-[acp] + CO2 + Acyl-carrier protein (R04963, EC 2.3.1.-). Catalysed by fatty acid synthase, bacteria type: fas.
(18) 3-Oxododecanoyl-[acp] => (3R)-3-Hydroxydodecanoyl-[acyl-carrier protein]. (3R)-3-Hydroxydodecanoyl-[acyl-carrier protein] + NADP+ <=> 3-Oxododecanoyl-[acp] + NADPH + H+ (R04964, EC 2.3.1.-). Catalysed by fatty acid synthase, bacteria type: fas.
(19) (3R)-3-Hydroxydodecanoyl-[acyl-carrier protein] => trans-Dodec-2-enoyl-[acp]. (3R)-3-Hydroxydodecanoyl-[acyl-carrier protein] <=> trans-Dodec-2-enoyl-[acp] + H2O (R04965, EC 2.3.1.-). Catalysed by fatty acid synthase, bacteria type: fas.
(20) trans-Dodec-2-enoyl-[acp] => Dodecanoyl-[acyl-carrier protein]. Dodecanoyl-[acyl-carrier protein] + NAD+ <=> trans-Dodec-2-enoyl-[acp] + NADH + H+ (R04724, EC 2.3.1.-). Catalysed by fatty acid synthase, bacteria type: fas.
(21) Dodecanoyl-[acyl-carrier protein] + Malonyl-[acyl-carrier protein] => 3-Oxotetradecanoyl-[acp]. Dodecanoyl-[acyl-carrier protein] + Malonyl-[acyl-carrier protein] <=> 3-Oxotetradecanoyl-[acp] + CO2 + Acyl-carrier protein (R04726, EC 2.3.1.-). Catalysed by fatty acid synthase, bacteria type: fas.
(22) 3-Oxotetradecanoyl-[acp] => (3R)-3-Hydroxytetradecanoyl-[acyl-carrier protein]. (3R)-3-Hydroxytetradecanoyl-[acyl-carrier protein] + NADP+ <=> 3-Oxotetradecanoyl-[acp] + NADPH + H+ (R04566, EC 2.3.1.-). Catalysed by fatty acid synthase, bacteria type: fas.
(23) (3R)-3-Hydroxytetradecanoyl-[acyl-carrier protein] => trans-Tetradec-2-enoyl-[acp]. (3R)-3-Hydroxytetradecanoyl-[acyl-carrier protein] <=> trans-Tetradec-2-enoyl-[acp] + H2O (R04568, EC 2.3.1.-). Catalysed by fatty acid synthase, bacteria type: fas.
(24) trans-Tetradec-2-enoyl-[acp] => Tetradecanoyl-[acp]. Tetradecanoyl-[acp] + NAD+ <=> trans-Tetradec-2-enoyl-[acp] + NADH + H+ (R04966, EC 2.3.1.-). Catalysed by fatty acid synthase, bacteria type: fas.
(25) Tetradecanoyl-[acp] + Malonyl-[acyl-carrier protein] => 3-Oxohexadecanoyl-[acp]. Tetradecanoyl-[acp] + Malonyl-[acyl-carrier protein] <=> 3-Oxohexadecanoyl-[acp] + CO2 + Acyl-carrier protein (R04968, EC 2.3.1.-). Catalysed by fatty acid synthase, bacteria type: fas.
(26) 3-Oxohexadecanoyl-[acp] => (3R)-3-Hydroxypalmitoyl-[acyl-carrier protein]. (3R)-3-Hydroxypalmitoyl-[acyl-carrier protein] + NADP+ <=> 3-Oxohexadecanoyl-[acp] + NADPH + H+ (R04543, EC 2.3.1.-). Catalysed by fatty acid synthase, bacteria type: fas.
(27) (3R)-3-Hydroxypalmitoyl-[acyl-carrier protein] => trans-Hexadec-2-enoyl-[acp]. (3R)-3-Hydroxypalmitoyl-[acyl-carrier protein] <=> trans-Hexadec-2-enoyl-[acp] + H2O (R04544, EC 2.3.1.-). Catalysed by fatty acid synthase, bacteria type: fas.
(28) trans-Hexadec-2-enoyl-[acp] => Hexadecanoyl-[acp]. Hexadecanoyl-[acp] + NAD+ <=> trans-Hexadec-2-enoyl-[acp] + NADH + H+ (R04969, EC 2.3.1.-). Catalysed by fatty acid synthase, bacteria type: fas.

Fatty acid biosynthesis, initiation (module M00082, partly present):
(1) Acetyl-CoA => Malonyl-CoA. ATP + Acetyl-CoA + HCO3- <=> ADP + Orthophosphate + Malonyl-CoA (R00742, EC 6.4.1.2). Catalysed by acetyl-CoA/propionyl-CoA/long-chain acyl-CoA carboxylase, biotin carboxylase, biotin carboxyl carrier protein: accBC (CDVA01_0537).
(2) Malonyl-CoA => Malonyl-[acyl-carrier protein]. Malonyl-CoA + Acyl-carrier protein <=> CoA + Malonyl-[acyl-carrier protein] (R01626, EC 2.3.1.-). Catalysed by fatty acid synthase, bacteria type: fas.
(3) From the substrate of step 1: Acetyl-CoA => Acetyl-[acyl-carrier protein]. Acetyl-CoA + Acyl-carrier protein <=> CoA + Acetyl-[acyl-carrier protein] (R01624, EC 2.3.1.-). Catalysed by fatty acid synthase, bacteria type: fas.
(4) Acetyl-[acyl-carrier protein] + Malonyl-[acyl-carrier protein] => Acetoacetyl-[acp]. Reaction R04355 (fas), as in step 1 of module M00083.
- Alternative to steps 3-4: Acetyl-CoA + Malonyl-[acyl-carrier protein] => Acetoacetyl-[acp]. Acetyl-CoA + Malonyl-[acyl-carrier protein] <=> Acetoacetyl-[acp] + CoA + CO2 (R10707, EC 2.3.1.180). Catalysed by 3-oxoacyl-[acyl-carrier-protein] synthase III: fabH (CDVA01_1645).

Further reactions:
- Hexadecanoic acid => Palmitoyl-CoA. ATP + Hexadecanoic acid + CoA <=> AMP + Palmitoyl-CoA + Diphosphate (R01280, EC 6.2.1.3). Catalysed by long-chain-fatty-acid---CoA ligase: fadD6 (CDVA01_0279), fadD7 (CDVA01_0280), fadD2 (CDVA01_1585).
- Hexadecanoyl-[acp] => 3-Oxostearoyl-[acp]. Hexadecanoyl-[acp] + Malonyl-[acyl-carrier protein] <=> 3-Oxostearoyl-[acp] + Acyl-carrier protein + CO2 (R07762, EC 2.3.1.-). Catalysed by fatty acid synthase, bacteria type: fas.
- 3-Oxostearoyl-[acp] => (3R)-3-Hydroxyoctadecanoyl-[acyl-carrier protein]. 3-Oxostearoyl-[acp] + NADPH + H+ <=> (3R)-3-Hydroxyoctadecanoyl-[acyl-carrier protein] + NADP+ (R07763, EC 2.3.1.-). Catalysed by fatty acid synthase, bacteria type: fas.
- (3R)-3-Hydroxyoctadecanoyl-[acyl-carrier protein] => (2E)-Octadecenoyl-[acp]. (3R)-3-Hydroxyoctadecanoyl-[acyl-carrier protein] <=> (2E)-Octadecenoyl-[acp] + H2O (R07764, EC 2.3.1.-). Catalysed by fatty acid synthase, bacteria type: fas.
- (2E)-Octadecenoyl-[acp] => Octadecanoyl-[acyl-carrier protein]. (2E)-Octadecenoyl-[acp] + NADH + H+ <=> Octadecanoyl-[acyl-carrier protein] + NAD+ (R07765, EC 2.3.1.-). Catalysed by fatty acid synthase, bacteria type: fas.
- Hexadecanoyl-[acp] => Palmitoyl-CoA. Hexadecanoyl-[acp] + CoA <=> Palmitoyl-CoA + Acyl-carrier protein (R10700, EC 2.3.1.-). Catalysed by fatty acid synthase, bacteria type: fas.
- Links Stearoyl-CoA and Oleoyl-CoA. Stearoyl-CoA + NADPH + H+ + Oxygen <=> Oleoyl-CoA + NADP+ + 2 H2O (R12048, EC 1.14.19.-). Catalysed by stearoyl-CoA 9-desaturase NADPH oxidoreductase: CDVA01_0589.

Modules complete in this genome:
- beta-Oxidation, acyl-CoA synthesis (M00086)
- Fatty acid biosynthesis, elongation (M00083)
